Cardiolipin Biosynthesis CL(i-12:0/i-18:0/a-21:0/i-13:0)[rac] (PW480820)

Organism: Homo sapiens
Category: Metabolic

Description
Cardiolipin (CL) is an important component of the inner mitochondrial membrane where it constitutes about 20% of the total lipid composition. It is essential for the optimal function of numerous enzymes that are involved in mitochondrial energy metabolism (Wikipedia). Cardiolipin biosynthesis occurs mainly in the mitochondria, but there also exists an alternative synthesis route for CDP-diacylglycerol that takes place in the endoplasmic reticulum. This second route may supplement this pathway. All membrane-localized enzymes are coloured dark green in the image. First, dihydroxyacetone phosphate (or glycerone phosphate) from glycolysis is used by the cytosolic enzyme glycerol-3-phosphate dehydrogenase [NAD(+)] to synthesize sn-glycerol 3-phosphate. Second, the mitochondrial outer membrane enzyme glycerol-3-phosphate acyltransferase esterifies an acyl-group to the sn-1 position of sn-glycerol 3-phosphate to form 1-acyl-sn-glycerol 3-phosphate (lysophosphatidic acid or LPA). Third, the enzyme 1-acyl-sn-glycerol-3-phosphate acyltransferase converts LPA into phosphatidic acid (PA or 1,2-diacyl-sn-glycerol 3-phosphate) by esterifying an acyl-group to the sn-2 position of the glycerol backbone. PA is then transferred to the inner mitochondrial membrane to continue cardiolipin synthesis. Fourth, magnesium-dependent phosphatidate cytidylyltransferase catalyzes the conversion of PA into CDP-diacylglycerol. Fifth, CDP-diacylglycerol--glycerol-3-phosphate 3-phosphatidyltransferase synthesizes phosphatidylglycerophosphate (PGP). Sixth, phosphatidylglycerophosphatase and protein-tyrosine phosphatase dephosphorylates PGP to form phosphatidylglycerol (PG). Last, cardiolipin synthase catalyzes the synthesis of cardiolipin by transferring a phosphatidyl group from a second CDP-diacylglycerol to PG. It requires a divalent metal cation cofactor.

Proteins
Glycerol-3-phosphate dehydrogenase [NAD(+)], cytoplasmic (GPD1, P21695); 1-Acyl-sn-glycerol-3-phosphate acyltransferase epsilon (AGPAT5, Q9NUQ2); Phosphatidate cytidylyltransferase 2 (CDS2, O95674); CDP-diacylglycerol--glycerol-3-phosphate 3-phosphatidyltransferase, mitochondrial (PGS1, Q32NB8); Phosphatidylglycerophosphatase and protein-tyrosine phosphatase 1 (PTPMT1, Q8WUK0); Cardiolipin synthase (CRLS1, Q9UJA2); Glycerol-3-phosphate acyltransferase

Genes in the diagram
GPAM

Metabolites
CDP-DG(a-21:0/i-13:0); CDP-DG(i-12:0/i-18:0); Coenzyme A; Cytidine monophosphate; Cytidine triphosphate; Dihydroxyacetone phosphate; Glycerol 3-phosphate; Hydrogen Ion; Isododecanoyl-CoA; Isooctadecanoyl-CoA; LysoPA(i-12:0/0:0); NAD; NADH; PA(i-12:0/i-18:0); PG(16:0/16:0); PGP(i-12:0/i-18:0); Phosphate; Pyrophosphate; Water

Reactions among these elements
1. Dihydroxyacetone phosphate + NADH => Glycerol 3-phosphate + NAD; catalysed by Glycerol-3-phosphate dehydrogenase [NAD(+)], cytoplasmic (GPD1)
2. Isododecanoyl-CoA + Glycerol 3-phosphate => Coenzyme A + LysoPA(i-12:0/0:0); catalysed by Glycerol-3-phosphate acyltransferase (GPAM)
3. LysoPA(i-12:0/0:0) + Isooctadecanoyl-CoA => PA(i-12:0/i-18:0) + Coenzyme A; catalysed by 1-Acyl-sn-glycerol-3-phosphate acyltransferase epsilon (AGPAT5)
4. Cytidine triphosphate + PA(i-12:0/i-18:0) => Pyrophosphate + CDP-DG(i-12:0/i-18:0); catalysed by Phosphatidate cytidylyltransferase 2 (CDS2)
5. CDP-DG(i-12:0/i-18:0) + Glycerol 3-phosphate => PGP(i-12:0/i-18:0) + Cytidine monophosphate; catalysed by CDP-diacylglycerol--glycerol-3-phosphate 3-phosphatidyltransferase, mitochondrial (PGS1)

References
PMID 16678169, PMID 21173190, PMID 22409430, PMID 16460752